A KEGG organism pathway
Organism: Bordetella parapertussis Bpp5 (Prokaryotes > Bacteria > Betaproteobacteria > Bordetella)
Projected from a reference pathway through KEGG orthologs, so not all of it need apply to this organism.
Only part of this genome's gene assignments is listed here.

Reaction sequence 1:
Step 1: Acetyl-CoA + Oxaloacetate <=> Citrate. Citrate + CoA <=> Acetyl-CoA + H2O + Oxaloacetate (R00351, EC 2.3.3.1, 2.3.3.5). Catalysed by citrate synthase: gltA (BN117_3189); 2-methylcitrate synthase: prpC (BN117_3198).
Step 2: Citrate => Isocitrate. Citrate <=> cis-Aconitate + H2O (R01325, EC 4.2.1.3). Catalysed by aconitate hydratase A / 2-methylisocitrate dehydratase: acnA (BN117_1547). Then: Isocitrate <=> cis-Aconitate + H2O (R01900, EC 4.2.1.3). Catalysed by aconitate hydratase A / 2-methylisocitrate dehydratase: acnA. Alternatively: Citrate <=> Isocitrate (R01324, EC 4.2.1.3). Catalysed by aconitate hydratase A / 2-methylisocitrate dehydratase: acnA.
Step 3: Isocitrate => 2-Oxoglutarate. Isocitrate + NADP+ <=> Oxalosuccinate + NADPH + H+ (R01899, EC 1.1.1.42). Catalysed by isocitrate dehydrogenase: icdA (BN117_1190). Then: Oxalosuccinate <=> 2-Oxoglutarate + CO2 (R00268, EC 1.1.1.42). Catalysed by isocitrate dehydrogenase: icdA. Alternatively: Isocitrate + NADP+ <=> 2-Oxoglutarate + CO2 + NADPH + H+ (R00267, EC 1.1.1.42). Catalysed by isocitrate dehydrogenase: icdA.
Step 4: 2-Oxoglutarate + Enzyme N6-(lipoyl)lysine => [Dihydrolipoyllysine-residue succinyltransferase] S-succinyldihydrolipoyllysine. 2-Oxoglutarate + Thiamin diphosphate <=> 3-Carboxy-1-hydroxypropyl-ThPP + CO2 (R00621, EC 1.2.4.2). Catalysed by 2-oxoglutarate dehydrogenase E1 component: odhA (BN117_3181). Then: 3-Carboxy-1-hydroxypropyl-ThPP + Enzyme N6-(lipoyl)lysine <=> [Dihydrolipoyllysine-residue succinyltransferase] S-succinyldihydrolipoyllysine + Thiamin diphosphate (R03316, EC 1.2.4.2). Catalysed by 2-oxoglutarate dehydrogenase E1 component: odhA. Alternatively: 2-Oxoglutarate + Enzyme N6-(lipoyl)lysine <=> [Dihydrolipoyllysine-residue succinyltransferase] S-succinyldihydrolipoyllysine + CO2 (R01700, EC 1.2.4.2). Catalysed by 2-oxoglutarate dehydrogenase E1 component: odhA.
Step 5: [Dihydrolipoyllysine-residue succinyltransferase] S-succinyldihydrolipoyllysine => Succinyl-CoA + Enzyme N6-(dihydrolipoyl)lysine. Succinyl-CoA + Enzyme N6-(dihydrolipoyl)lysine <=> CoA + [Dihydrolipoyllysine-residue succinyltransferase] S-succinyldihydrolipoyllysine (R02570, EC 2.3.1.61). Catalysed by 2-oxoglutarate dehydrogenase E2 component (dihydrolipoamide succinyltransferase): odhB (BN117_3180).
Step 6: Enzyme N6-(dihydrolipoyl)lysine => Enzyme N6-(lipoyl)lysine. Enzyme N6-(dihydrolipoyl)lysine + NAD+ <=> Enzyme N6-(lipoyl)lysine + NADH + H+ (R07618, EC 1.8.1.4). Catalysed by dihydrolipoyl dehydrogenase: lpdA (BN117_2396), BN117_2745, odhL (BN117_3179), lpdA (BN117_4295).
Step 7: Succinyl-CoA <=> Succinate. ATP + Succinate + CoA <=> ADP + Orthophosphate + Succinyl-CoA (R00405, EC 6.2.1.5). Catalysed by succinyl-CoA synthetase alpha subunit: sucD (BN117_1961); succinyl-CoA synthetase beta subunit: sucC (BN117_1960). Alternatively: Succinyl-CoA + Acetate <=> Acetyl-CoA + Succinate (R10343, EC 2.8.3.18). Catalysed by succinyl-CoA:acetate CoA-transferase: BN117_1564.
Step 8: Succinate <=> Fumarate. Quinone + Succinate <=> Hydroquinone + Fumarate (R02164, EC 1.3.5.1). Catalysed by succinate dehydrogenase flavoprotein subunit: sdhA (BN117_3192); succinate dehydrogenase iron-sulfur subunit: sdhB (BN117_3191); succinate dehydrogenase cytochrome b subunit: sdhC (BN117_3194); succinate dehydrogenase membrane anchor subunit: sdhD (BN117_3193).
Step 9: Fumarate <=> (S)-Malate. (S)-Malate <=> Fumarate + H2O (R01082, EC 4.2.1.2). Catalysed by fumarate hydratase, class I: BN117_1031; fumarate hydratase subunit alpha: BN117_0350; fumarate hydratase subunit beta: BN117_0349; fumarate hydratase, class II: fumC (BN117_1046).
Step 10: (S)-Malate <=> Oxaloacetate. (S)-Malate + NAD+ <=> Oxaloacetate + NADH + H+ (R00342, EC 1.1.1.37). Catalysed by malate dehydrogenase: mdH (BN117_3196).

Reaction sequence 2:
Step 1: Oxaloacetate + Propanoyl-CoA <=> 2-Methylcitrate. 2-Methylcitrate + CoA <=> Propanoyl-CoA + Oxaloacetate + H2O (R00931, EC 2.3.3.5). Catalysed by 2-methylcitrate synthase: prpC.
Step 2: 2-Methylcitrate => 2-Methyl-trans-aconitate. 2-Methylcitrate <=> 2-Methyl-trans-aconitate + H2O (R11263, EC 4.2.1.117). Catalysed by 2-methylcitrate dehydratase (2-methyl-trans-aconitate forming): acnA (BN117_3199).
Step 3: 2-Methyl-trans-aconitate <=> (Z)-But-2-ene-1,2,3-tricarboxylate (R11264, EC 5.3.3.-). Catalysed by 2-methylaconitate isomerase: BN117_3200.
* Alternative to steps 2-3: 2-Methylcitrate => (Z)-But-2-ene-1,2,3-tricarboxylate. 2-Methylcitrate <=> (Z)-But-2-ene-1,2,3-tricarboxylate + H2O (R04424, EC 4.2.1.79). Catalysed by 2-methylcitrate dehydratase: prpD (BN117_3201).
Step 4: (Z)-But-2-ene-1,2,3-tricarboxylate <=> (2S,3R)-3-Hydroxybutane-1,2,3-tricarboxylate. (2S,3R)-3-Hydroxybutane-1,2,3-tricarboxylate <=> (Z)-But-2-ene-1,2,3-tricarboxylate + H2O (R04425, EC 4.2.1.99). Catalysed by aconitate hydratase A / 2-methylisocitrate dehydratase: acnA.
Step 5: (2S,3R)-3-Hydroxybutane-1,2,3-tricarboxylate <=> Succinate. (2S,3R)-3-Hydroxybutane-1,2,3-tricarboxylate <=> Pyruvate + Succinate (R00409, EC 4.1.3.30). Catalysed by isocitrate/methylisocitrate lyase: aceA (BN117_3091); methylisocitrate lyase: prpB (BN117_3197).
Step 6: Succinate <=> Fumarate. Reaction R02164 (sdhA, sdhB, sdhC, sdhD), as in step 8 of reaction sequence 1.
Step 7: Fumarate <=> (S)-Malate. Reaction R01082 (BN117_1031, BN117_0350, BN117_0349, fumC), as in step 9 of reaction sequence 1.
Step 8: (S)-Malate <=> Oxaloacetate. Reaction R00342 (mdH), as in step 10 of reaction sequence 1.

Reaction sequence 3:
Step 1: Glycerone phosphate <=> D-Glyceraldehyde 3-phosphate. D-Glyceraldehyde 3-phosphate <=> Glycerone phosphate (R01015, EC 5.3.1.1). Catalysed by triosephosphate isomerase (TIM): tpiA (BN117_3389).
Step 2: D-Glyceraldehyde 3-phosphate <=> 3-Phospho-D-glyceroyl phosphate. D-Glyceraldehyde 3-phosphate + Orthophosphate + NAD+ <=> 3-Phospho-D-glyceroyl phosphate + NADH + H+ (R01061, EC 1.2.1.12). Catalysed by glyceraldehyde 3-phosphate dehydrogenase (phosphorylating): hexC (BN117_3487).
Step 3: 3-Phospho-D-glyceroyl phosphate <=> 3-Phospho-D-glycerate. ATP + 3-Phospho-D-glycerate <=> ADP + 3-Phospho-D-glyceroyl phosphate (R01512, EC 2.7.2.3). Catalysed by phosphoglycerate kinase: pgk (BN117_3486).
Step 4: 3-Phospho-D-glycerate <=> 2-Phospho-D-glycerate. 2-Phospho-D-glycerate <=> 3-Phospho-D-glycerate (R01518, EC 5.4.2.11). Catalysed by 2,3-bisphosphoglycerate-dependent phosphoglycerate mutase: gpmA (BN117_0293); 2,3-bisphosphoglycerate-dependent phosphoglycerate mutase: gpmB (BN117_1210).
Step 5: 2-Phospho-D-glycerate <=> Phosphoenolpyruvate. 2-Phospho-D-glycerate <=> Phosphoenolpyruvate + H2O (R00658, EC 4.2.1.11). Catalysed by enolase 1/2/3: eno (BN117_3216).
Step 6: Phosphoenolpyruvate => Pyruvate. ATP + Pyruvate <=> ADP + Phosphoenolpyruvate (R00200, EC 2.7.1.40). Catalysed by pyruvate kinase: pykA (BN117_1014).

Reaction sequence 4:
Step 1: D-Fructose 6-phosphate + D-Glyceraldehyde 3-phosphate <=> D-Erythrose 4-phosphate + D-Xylulose 5-phosphate (R01067, EC 2.2.1.1). Catalysed by transketolase: tktA (BN117_3488).
Step 2: D-Erythrose 4-phosphate + D-Fructose 6-phosphate <=> Sedoheptulose 7-phosphate + D-Glyceraldehyde 3-phosphate. Sedoheptulose 7-phosphate + D-Glyceraldehyde 3-phosphate <=> D-Erythrose 4-phosphate + D-Fructose 6-phosphate (R08575, EC 2.2.1.2). Catalysed by transaldolase: talB (BN117_3423).
Step 3: Sedoheptulose 7-phosphate + D-Glyceraldehyde 3-phosphate <=> D-Ribose 5-phosphate + D-Xylulose 5-phosphate (R01641, EC 2.2.1.1). Catalysed by transketolase: tktA.
Step 4: D-Xylulose 5-phosphate <=> D-Ribulose 5-phosphate. D-Ribulose 5-phosphate <=> D-Xylulose 5-phosphate (R01529, EC 5.1.3.1). Catalysed by ribulose-phosphate 3-epimerase: cfxE (BN117_4224).
Step 5: D-Ribulose 5-phosphate <=> D-Ribose 5-phosphate. D-Ribose 5-phosphate <=> D-Ribulose 5-phosphate (R01056, EC 5.3.1.6). Catalysed by ribose 5-phosphate isomerase A: rpiA (BN117_1718).

Reaction sequence 5:
Step 1: Acetyl-CoA + Oxaloacetate <=> Citrate. Reaction R00351 (gltA, prpC), as in step 1 of reaction sequence 1.
Step 2: Citrate => cis-Aconitate. Reaction R01325 (acnA), as in step 2 of reaction sequence 1.
Step 3: cis-Aconitate => Isocitrate. Reaction R01900 (acnA), as in step 2 of reaction sequence 1.
Step 4: Isocitrate => Glyoxylate. Isocitrate <=> Succinate + Glyoxylate (R00479, EC 4.1.3.1). Catalysed by isocitrate/methylisocitrate lyase: aceA.
Step 5: Acetyl-CoA + Glyoxylate <=> (S)-Malate. (S)-Malate + CoA <=> Acetyl-CoA + H2O + Glyoxylate (R00472, EC 2.3.3.9). Catalysed by malate synthase: glcB (BN117_0095).
Step 6: (S)-Malate <=> Oxaloacetate. Reaction R00342 (mdH), as in step 10 of reaction sequence 1.

Reaction sequence 6:
Step 1: Glycine + Lipoylprotein <=> [Protein]-S8-aminomethyldihydrolipoyllysine + CO2 (R03425, EC 1.4.4.2). Catalysed by glycine cleavage system P protein (glycine dehydrogenase): gcvP (BN117_0802).
Step 2: [Protein]-S8-aminomethyldihydrolipoyllysine + Tetrahydrofolate <=> Dihydrolipoylprotein + 5,10-Methylenetetrahydrofolate + Ammonia (R04125, EC 2.1.2.10). Catalysed by glycine cleavage system T protein (aminomethyltransferase): gcvT (BN117_0800).
Step 3: Dihydrolipoylprotein => Lipoylprotein. Dihydrolipoylprotein + NAD+ <=> Lipoylprotein + NADH + H+ (R03815, EC 1.8.1.4). Catalysed by dihydrolipoyl dehydrogenase: lpdA, BN117_2745, odhL.
Step 4: From the substrate of step 2: Glycine + Tetrahydrofolate => Ammonia + 5,10-Methylenetetrahydrofolate. Glycine + Tetrahydrofolate + NAD+ <=> 5,10-Methylenetetrahydrofolate + Ammonia + CO2 + NADH + H+ (R01221, EC 1.4.1.27). Catalysed by glycine cleavage system P protein (glycine dehydrogenase): gcvP; dihydrolipoyl dehydrogenase: lpdA, BN117_2745, odhL; glycine cleavage system T protein (aminomethyltransferase): gcvT; glycine cleavage system H protein: gcvH (BN117_0801).

Reaction sequence 7:
Step 1: 3-Phospho-D-glycerate => 3-Phosphonooxypyruvate. 3-Phospho-D-glycerate + NAD+ <=> 3-Phosphonooxypyruvate + NADH + H+ (R01513, EC 1.1.1.95). Catalysed by D-3-phosphoglycerate dehydrogenase / 2-oxoglutarate reductase: BN117_1286, serA (BN117_4075).
Step 2: 3-Phosphonooxypyruvate => O-Phospho-L-serine. O-Phospho-L-serine + 2-Oxoglutarate <=> 3-Phosphonooxypyruvate + L-Glutamate (R04173, EC 2.6.1.52). Catalysed by phosphoserine aminotransferase: serC (BN117_1653).
Step 3: O-Phospho-L-serine => L-Serine. O-Phospho-L-serine + H2O <=> L-Serine + Orthophosphate (R00582, EC 3.1.3.3). Catalysed by phosphoserine phosphatase: serB (BN117_3332).

Reaction sequence 8:
Step 1: Acetyl-CoA <=> Acetyl phosphate. Acetyl-CoA + Orthophosphate <=> CoA + Acetyl phosphate (R00230, EC 2.3.1.8). Catalysed by phosphate acetyltransferase: BN117_3483.
Step 2: Acetyl phosphate <=> Acetate. ATP + Acetate <=> ADP + Acetyl phosphate (R00315, EC 2.7.2.1). Catalysed by acetate kinase: ackA (BN117_3484).

Reaction sequence 9 (genes listed for only part of it):
Step 1: CO2 + D-Ribulose 1,5-bisphosphate => 3-Phospho-D-glycerate. Reaction R00024.
Step 2: 3-Phospho-D-glycerate <=> 3-Phospho-D-glyceroyl phosphate. Reaction R01512 (pgk), as in step 3 of reaction sequence 3.
Step 3: 3-Phospho-D-glyceroyl phosphate <=> D-Glyceraldehyde 3-phosphate. Reaction R01061 (hexC), as in step 2 of reaction sequence 3.
Step 4: D-Glyceraldehyde 3-phosphate <=> Glycerone phosphate. Reaction R01015 (tpiA), as in step 1 of reaction sequence 3.
Step 5: D-Glyceraldehyde 3-phosphate + Glycerone phosphate <=> D-Fructose 1,6-bisphosphate. D-Fructose 1,6-bisphosphate <=> Glycerone phosphate + D-Glyceraldehyde 3-phosphate (R01068, EC 4.1.2.13). Catalysed by fructose-bisphosphate aldolase, class II: fba (BN117_3460).
Step 6: D-Fructose 1,6-bisphosphate => D-Fructose 6-phosphate. D-Fructose 1,6-bisphosphate + H2O <=> D-Fructose 6-phosphate + Orthophosphate (R00762, EC 3.1.3.11). Catalysed by fructose-1,6-bisphosphatase I: fbp (BN117_1808).
Step 7: D-Fructose 6-phosphate + D-Glyceraldehyde 3-phosphate <=> D-Erythrose 4-phosphate + D-Xylulose 5-phosphate. Reaction R01067 (tktA), as in step 1 of reaction sequence 4.
Step 8: D-Erythrose 4-phosphate + Glycerone phosphate => Sedoheptulose 1,7-bisphosphate. Sedoheptulose 1,7-bisphosphate <=> Glycerone phosphate + D-Erythrose 4-phosphate (R01829, EC 4.1.2.13). Catalysed by fructose-bisphosphate aldolase, class II: fba.
Step 9: From the product of step 7: D-Erythrose 4-phosphate + D-Fructose 6-phosphate <=> Sedoheptulose 7-phosphate + D-Glyceraldehyde 3-phosphate. Reaction R08575 (talB), as in step 2 of reaction sequence 4.
Step 10: From the product of step 8: Sedoheptulose 1,7-bisphosphate => Sedoheptulose 7-phosphate. Reaction R01845.
Step 11: Sedoheptulose 7-phosphate + D-Glyceraldehyde 3-phosphate <=> D-Ribose 5-phosphate + D-Xylulose 5-phosphate. Reaction R01641 (tktA), as in step 3 of reaction sequence 4.
Step 12: D-Ribose 5-phosphate <=> D-Ribulose 5-phosphate. Reaction R01056 (rpiA), as in step 5 of reaction sequence 4.
Step 13: From the product of step 11: D-Xylulose 5-phosphate <=> D-Ribulose 5-phosphate. Reaction R01529 (cfxE), as in step 4 of reaction sequence 4.
Step 14: D-Ribulose 5-phosphate => D-Ribulose 1,5-bisphosphate. Reaction R01523.

Reaction sequence 10 (genes listed for only part of it):
Step 1: Acetyl-CoA <=> Pyruvate. Reaction R01196.
Step 2: Pyruvate => Phosphoenolpyruvate. ATP + Pyruvate + H2O <=> AMP + Phosphoenolpyruvate + Orthophosphate (R00199, EC 2.7.9.2). Catalysed by pyruvate, water dikinase: ppsA (BN117_2455).
Step 3: Phosphoenolpyruvate => Oxaloacetate. Orthophosphate + Oxaloacetate <=> H2O + Phosphoenolpyruvate + CO2 (R00345, EC 4.1.1.31). Catalysed by phosphoenolpyruvate carboxylase: ppc (BN117_0415).
Step 4: Oxaloacetate <=> (S)-Malate. Reaction R00342 (mdH), as in step 10 of reaction sequence 1.
Step 5: (S)-Malate <=> Fumarate. Reaction R01082 (BN117_1031, BN117_0350, BN117_0349, fumC), as in step 9 of reaction sequence 1.
Step 6: Fumarate <=> Succinate. Reaction R02164 (sdhA, sdhB, sdhC, sdhD), as in step 8 of reaction sequence 1.
Step 7: Succinate <=> Succinyl-CoA. Reaction R00405 (sucD, sucC), as in step 7 of reaction sequence 1.
Step 8: Succinyl-CoA => Succinate semialdehyde. Reaction R09280.
Step 9: Succinate semialdehyde <=> 4-Hydroxybutanoic acid. Reaction R09281.
Step 10: 4-Hydroxybutanoic acid => 4-Hydroxybutyryl-CoA. Reaction R09279.
Step 11: 4-Hydroxybutyryl-CoA <=> Crotonoyl-CoA. Reaction R10782.
Step 12: Crotonoyl-CoA <=> (S)-3-Hydroxybutanoyl-CoA. Reaction R03026.
Step 13: (S)-3-Hydroxybutanoyl-CoA <=> Acetoacetyl-CoA. (S)-3-Hydroxybutanoyl-CoA + NAD+ <=> Acetoacetyl-CoA + NADH + H+ (R01975, EC 1.1.1.35). Catalysed by 3-hydroxyacyl-CoA dehydrogenase: BN117_4351.
Step 14: Acetoacetyl-CoA <=> Acetyl-CoA. 2 Acetyl-CoA <=> CoA + Acetoacetyl-CoA (R00238, EC 2.3.1.16, 2.3.1.9). Catalysed by acetyl-CoA C-acetyltransferase: BN117_0574, BN117_0623, BN117_1498, BN117_1586, BN117_2550, BN117_2875, BN117_3110, BN117_4312, BN117_4350, BN117_4494.

Reaction sequence 11 (genes listed for only part of it):
Step 1: D-Ribulose 1,5-bisphosphate => 2-Phosphoglycolate + 3-Phospho-D-glycerate. Reaction R03140.
Step 2: 2-Phosphoglycolate => Glycolate. Reaction R01334.
Step 3: Glycolate + Oxygen => Glyoxylate + Hydrogen peroxide. Reaction R00475.
Step 4: Hydrogen peroxide => Oxygen. 2 Hydrogen peroxide <=> Oxygen + 2 H2O (R00009, EC 1.11.1.6). Catalysed by catalase: katA (BN117_4539).
Step 5: From the product of step 3: Glyoxylate + L-Glutamate => 2-Oxoglutarate + Glycine. Glycine + 2-Oxoglutarate <=> Glyoxylate + L-Glutamate (R00372, EC 2.6.1.44). Catalysed by alanine-glyoxylate transaminase / serine-glyoxylate transaminase / serine-pyruvate transaminase: BN117_4271.
* Alternative to step 5: Glyoxylate => Glycine. L-Alanine + Glyoxylate <=> Pyruvate + Glycine (R00369, EC 2.6.1.44). Catalysed by alanine-glyoxylate transaminase / serine-glyoxylate transaminase / serine-pyruvate transaminase: BN117_4271.
Step 6: Glycine => L-Serine. 5,10-Methylenetetrahydrofolate + Glycine + H2O <=> Tetrahydrofolate + L-Serine (R00945, EC 2.1.2.1). Catalysed by glycine hydroxymethyltransferase: glyA (BN117_3949).
Step 7: L-Serine + Glyoxylate <=> Hydroxypyruvate + Glycine (R00588, EC 2.6.1.45). Catalysed by alanine-glyoxylate transaminase / serine-glyoxylate transaminase / serine-pyruvate transaminase: BN117_4271.
Step 8: Hydroxypyruvate => D-Glycerate. Reaction R01388 or R01392.
Step 9: D-Glycerate => 3-Phospho-D-glycerate. Reaction R01514.
Step 10: From the product of step 7: Glycine => Ammonia. Reaction R01221 (gcvP, lpdA, BN117_2745, odhL, gcvT, gcvH), as in step 4 of reaction sequence 6.

Further reactions:
* Acetyl-CoA => Malonyl-CoA. ATP + Acetyl-CoA + HCO3- <=> ADP + Orthophosphate + Malonyl-CoA (R00742, EC 6.4.1.2). Catalysed by acetyl-CoA carboxylase, biotin carboxylase subunit: accC (BN117_1334), fabG (BN117_3990); acetyl-CoA carboxylase carboxyl transferase subunit alpha: accA (BN117_1440); acetyl-CoA carboxylase carboxyl transferase subunit beta: accD (BN117_3285); acetyl-CoA carboxylase biotin carboxyl carrier protein: BN117_1328, BN117_1336, fabE (BN117_3991).
* 2-Methylfumaryl-CoA <=> 3-Methylfumaryl-CoA (R09283, EC 5.4.1.3). Catalysed by 2-methylfumaryl-CoA isomerase: BN117_0457.
* 3-Methylfumaryl-CoA => (3S)-Citramalyl-CoA. 3-Methylfumaryl-CoA + H2O <=> (3S)-Citramalyl-CoA (R09282, EC 4.2.1.153). Catalysed by 3-methylfumaryl-CoA hydratase: BN117_0582.
* Acetoacetyl-CoA <=> (R)-3-Hydroxybutanoyl-CoA. (R)-3-Hydroxybutanoyl-CoA + NADP+ <=> Acetoacetyl-CoA + NADPH + H+ (R01977, EC 1.1.1.36). Catalysed by acetoacetyl-CoA reductase: phbB (BN117_3159).
* (R)-3-Hydroxybutanoyl-CoA <=> Crotonoyl-CoA. (R)-3-Hydroxybutanoyl-CoA <=> Crotonoyl-CoA + H2O (R03027, EC 4.2.1.55). Catalysed by 3-hydroxybutyryl-CoA dehydratase: BN117_3721.
* Pyruvate => Oxaloacetate. ATP + Pyruvate + HCO3- <=> ADP + Orthophosphate + Oxaloacetate (R00344, EC 6.4.1.1). Catalysed by pyruvate carboxylase: BN117_0570.
* alpha-D-Glucose 6-phosphate <=> D-Fructose 6-phosphate (R13199, EC 5.3.1.9). Catalysed by glucose-6-phosphate isomerase: pgi (BN117_0830).
* Acetate => Acetyl-CoA. ATP + Acetate + CoA <=> AMP + Diphosphate + Acetyl-CoA (R00235, EC 6.2.1.1). Catalysed by acetyl-CoA synthetase: BN117_0575, BN117_3207, BN117_3238.
* 10-Formyltetrahydrofolate => 5,10-Methenyltetrahydrofolate. 5,10-Methenyltetrahydrofolate + H2O <=> 10-Formyltetrahydrofolate + H+ (R01655, EC 3.5.4.9). Catalysed by methylenetetrahydrofolate dehydrogenase (NADP+) / methenyltetrahydrofolate cyclohydrolase: BN117_1156, folD (BN117_2391).
* 5,10-Methenyltetrahydrofolate => 5,10-Methylenetetrahydrofolate. 5,10-Methylenetetrahydrofolate + NADP+ <=> 5,10-Methenyltetrahydrofolate + NADPH (R01220, EC 1.5.1.5). Catalysed by methylenetetrahydrofolate dehydrogenase (NADP+) / methenyltetrahydrofolate cyclohydrolase: BN117_1156, folD.
* 5,10-Methylenetetrahydrofolate => 5-Methyltetrahydrofolate. 5-Methyltetrahydrofolate + NAD+ <=> 5,10-Methylenetetrahydrofolate + NADH + H+ (R07168, EC 1.5.1.54). Catalysed by methylenetetrahydrofolate reductase (NADH): BN117_0196.
* 3-Oxopropanoate => Acetyl-CoA. 3-Oxopropanoate + CoA + NAD+ <=> Acetyl-CoA + CO2 + NADH + H+ (R00705, EC 1.2.1.18, 1.2.1.27). Catalysed by malonate-semialdehyde dehydrogenase (acetylating) / methylmalonate-semialdehyde dehydrogenase: mmsA (BN117_0814), BN117_2671, BN117_3245.
* 3-Oxopropanoate => Acetyl-CoA. 3-Oxopropanoate + CoA + NADP+ <=> Acetyl-CoA + CO2 + NADPH + H+ (R00706, EC 1.2.1.18). Catalysed by malonate-semialdehyde dehydrogenase (acetylating) / methylmalonate-semialdehyde dehydrogenase: mmsA, BN117_2671, BN117_3245.
* (S)-Malate <=> Pyruvate + CO2. (S)-Malate + NADP+ <=> Pyruvate + CO2 + NADPH + H+ (R00216, EC 1.1.1.40). Catalysed by malate dehydrogenase (oxaloacetate-decarboxylating)(NADP+): maeB (BN117_0870), maeB (BN117_3185), maeB (BN117_3492).
* L-Serine => O-Acetyl-L-serine. L-Serine + Acetyl-CoA <=> O-Acetyl-L-serine + CoA (R00586, EC 2.3.1.30). Catalysed by serine O-acetyltransferase: srpH (BN117_1505).
* D-Ribose 5-phosphate <=> 5-Phospho-alpha-D-ribose 1-diphosphate. ATP + D-Ribose 5-phosphate <=> AMP + 5-Phospho-alpha-D-ribose 1-diphosphate (R01049, EC 2.7.6.1). Catalysed by ribose-phosphate pyrophosphokinase: prsA (BN117_0847).
* 2-Oxoglutarate <=> L-Glutamate. L-Glutamate + NADP+ + H2O <=> 2-Oxoglutarate + Ammonia + NADPH + H+ (R00248, EC 1.4.1.3). Catalysed by glutamate dehydrogenase (NAD(P)+): gdhA (BN117_2479).
* L-threo-3-Methylaspartate => Mesaconate. L-threo-3-Methylaspartate <=> Mesaconate + Ammonia (R03696, EC 4.3.1.2). Catalysed by methylaspartate ammonia-lyase: BN117_3385, BN117_3938.
* Pyruvate => Acetyl-CoA. Pyruvate + CoA + NAD+ <=> Acetyl-CoA + CO2 + NADH + H+ (R00209, EC 1.2.1.104). Catalysed by pyruvate dehydrogenase E1 component: aceE (BN117_2394), aceE (BN117_3184); dihydrolipoyl dehydrogenase: lpdA, BN117_2745, odhL; pyruvate dehydrogenase E2 component (dihydrolipoyllysine-residue acetyltransferase): aceF (BN117_2395), BN117_4303.
* Succinate semialdehyde <=> 4-Hydroxybutanoic acid. 4-Hydroxybutanoic acid + NAD+ <=> Succinate semialdehyde + NADH + H+ (R01644, EC 1.1.1.61). Catalysed by 4-hydroxybutyrate dehydrogenase: gbd (BN117_1237).
* (S)-3-Hydroxybutanoyl-CoA <=> Acetoacetyl-CoA. (S)-3-Hydroxybutanoyl-CoA + NADP+ <=> Acetoacetyl-CoA + NADPH + H+ (R01976, EC 1.1.1.157). Catalysed by 3-hydroxybutyryl-CoA dehydrogenase: BN117_1257, paaH (BN117_4183).
* 2-Oxoglutarate => Succinyl-CoA. 2-Oxoglutarate + CoA + NAD+ <=> Succinyl-CoA + CO2 + NADH + H+ (R08549, EC 1.2.1.105). Catalysed by 2-oxoglutarate dehydrogenase E1 component: odhA; dihydrolipoyl dehydrogenase: lpdA, BN117_2745, odhL; 2-oxoglutarate dehydrogenase E2 component (dihydrolipoamide succinyltransferase): odhB.
* alpha-D-Glucose 6-phosphate <=> beta-D-Fructose 6-phosphate (R02740, EC 5.3.1.9). Catalysed by glucose-6-phosphate isomerase: pgi.
* L-Serine => Ammonia + Pyruvate. L-Serine <=> Pyruvate + Ammonia (R00220, EC 4.3.1.17, 4.3.1.19). Catalysed by L-serine dehydratase: sdaA (BN117_2988); threonine dehydratase: tdcB (BN117_3392), BN117_3555, ilvA (BN117_3600), ilvA (BN117_4090).
* Formate => CO2. Formate + NAD+ <=> H+ + CO2 + NADH (R00519, EC 1.17.1.9). Catalysed by formate dehydrogenase: BN117_3466; formate dehydrogenase iron-sulfur subunit: fdhB (BN117_2002), fdsB (BN117_3546); formate dehydrogenase subunit delta: fdsD (BN117_3549); formate dehydrogenase subunit gamma: fdhC (BN117_2004), fdsG (BN117_3545).
* Formaldehyde => Formate. S-Formylglutathione + H2O <=> Formate + Glutathione (R00527, EC 3.1.2.12). Catalysed by S-formylglutathione hydrolase: BN117_4383.
* Formaldehyde => Formate. S-(Hydroxymethyl)glutathione + NAD+ <=> S-Formylglutathione + NADH + H+ (R06983, EC 1.1.1.284). Catalysed by S-(hydroxymethyl)glutathione dehydrogenase / alcohol dehydrogenase: adhI (BN117_4384).
* Formamide => Formate + Ammonia. Formamide + H2O <=> Formate + Ammonia (R00524, EC 3.5.1.49). Catalysed by formamidase: fmdA (BN117_3463).
* D-Glucono-1,5-lactone => D-Gluconic acid. D-Glucono-1,5-lactone + H2O <=> D-Gluconic acid (R01519, EC 3.1.1.17). Catalysed by gluconolactonase: BN117_3740.

Name of this pathway: Carbon metabolism - Bordetella parapertussis Bpp5
KEGG pathway bpar01200
Class: Pathway map

Modules complete in this genome:
* Serine biosynthesis, glycerate-3P => serine (M00020)
* Citrate cycle, first carbon oxidation, oxaloacetate => 2-oxoglutarate (M00010)
* Citrate cycle, second carbon oxidation, 2-oxoglutarate => oxaloacetate (M00011)
* Glyoxylate cycle (M00012)
* Glycolysis, core module involving three-carbon compounds (M00002)
* PRPP biosynthesis, ribose-5P => PRPP (M00005)
* Pentose phosphate pathway, non-oxidative phase, fructose-6P => ribose-5P (M00007)
* Citrate cycle (TCA cycle, Krebs cycle) (M00009)
* Glycine cleavage system (M00621)
* Phosphate acetyltransferase-acetate kinase pathway, acetyl-CoA => acetate (M00579)
* CAM (Crassulacean acid metabolism), dark (M00168)
* Pyruvate oxidation, pyruvate => acetyl-CoA (M00307)
* Methylcitrate cycle (M00982)
